# Cardiolipin Biosynthesis CL(10:0/15:0/22:0/25:1(11Z)) (PW004883)

Organism: Saccharomyces cerevisiae S288C
Source: YMDB

## Reactions of these enzymes among the pathway's metabolites
1. PA(10:0/15:0) + Hydrogen Ion + Cytidine triphosphate => Pyrophosphate + CDP-DG(10:0/15:0); enzyme: Phosphatidate cytidylyltransferase (CDS1), Phosphatidate cytidylyltransferase, mitochondrial (TAM41)
2. CDP-DG(10:0/15:0) + Glycerol 3-phosphate => PGP(16:0/16:0) + Hydrogen Ion + Cytidine monophosphate; enzyme: CDP-diacylglycerol--glycerol-3-phosphate 3-phosphatidyltransferase (PGS1)
3. PGP(16:0/16:0) + water => phosphate + PG(16:0/16:0); enzyme: Phosphatidylglycerophosphatase GEP4, mitochondrial (GEP4)
4. PG(16:0/16:0) + CDP-DG(22:0/25:1(11Z)) => Cytidine monophosphate + Hydrogen Ion + CL(10:0/15:0/22:0/25:1(11Z)); enzyme: Cardiolipin synthase (CRD1)
5. CL(10:0/15:0/22:0/25:1(11Z)) => 1-MLCL(0:0/10:0/15:0/22:0); enzyme: Cld1p (N1P9W4)
6. 2-MLCL(10:0/15:0/22:0/0:0) => CL(10:0/15:0/22:0/25:1(11Z)); enzyme: Taz1p (N1NWI7)

## Proteins
Probable 1-acyl-sn-glycerol-3-phosphate acyltransferase (SLC1, YDL052C, P33333); Glycerol-3-phosphate O-acyltransferase 1 (GPT1, YBL011W, P32784); Glycerol-3-phosphate O-acyltransferase 2 (GPT2, YKR067W, P36148); Lysophospholipid acyltransferase (ALE1, YOR175C, Q08548); CDP-diacylglycerol--glycerol-3-phosphate 3-phosphatidyltransferase (PGS1, YCL004W, P25578); Phosphatidate cytidylyltransferase (CDS1, YBR029C, P38221); Cardiolipin synthase (CRD1, YDL142C, Q07560); Lipase 5 (TGL5, YOR081C, Q12043); Lipase 4 (TGL4, YKR089C, P36165); Phosphatidylglycerophosphatase GEP4, mitochondrial (GEP4, YHR100C, P38812); Taz1p (N1NWI7); Cld1p (N1P9W4); Mitochondrial distribution and morphology protein 35 (MDM35, YKL053C-A, O60200); Mitochondrial distribution and morphology protein 10 (MDM10, YAL010C, P18409); Maintenance of mitochondrial morphology protein 1 (MMM1, YLL006W, P41800); Mitochondrial distribution and morphology protein 34 (MDM34, YGL219C, P53083); Phosphatidate cytidylyltransferase, mitochondrial (TAM41, YGR046W, P53230); Protein UPS1, mitochondrial (UPS1, YLR193C, Q05776); Lysophosphatidic acid:oleoyl-CoA acyltransferase 1 (LOA1, YPR139C, Q06508); Mitochondrial distribution and morphology protein 12 (MDM12, YOL009C, Q92328)

## Metabolites
Coenzyme A; Glycerol 3-phosphate; Pyrophosphate; LPA(16:0/0:0); Cytidine triphosphate; Palmityl-CoA; Dihydroxyacetone phosphate; Cytidine monophosphate; NADPH; NADP; hexadec-2-enoyl-CoA; palmitoyl-CoA; hydron; water; phosphate; PA(16:0/16:1(9Z)); CL(10:0/15:0/22:0/25:1(11Z)); 1-MLCL(0:0/10:0/15:0/22:0); 2-MLCL(10:0/15:0/22:0/0:0); CDP-DG(10:0/15:0); CDP-DG(22:0/25:1(11Z)); PA(10:0/15:0); PGP(16:0/16:0); PG(16:0/16:0); Glycerone phosphate